The Consensus Genome-Scale Metabolic Model of Yeast (hongzhonglu/digital_cell_course): Nitrogen metabolism
Organism: Saccharomyces cerevisiae S288C
6 reactions and 2 genes.

1. bicarbonate formation (r_1664)
   CO2 + H2O <-> bicarbonate + H+  (mitochondrion)
   KEGG R00132; MetaNetX MNXR100482

2. bicarbonate formation (r_1665)
   CO2 + H2O <-> bicarbonate + H+  (nucleus)
   KEGG R00132; MetaNetX MNXR100482

3. bicarbonate formation (r_1667)
   CO2 + H2O <-> bicarbonate + H+  (cytoplasm)
   Genes: NCE103
   KEGG R00132; MetaNetX MNXR100482

4. bicarbonate formation (r_1668)
   CO2 + H2O <-> bicarbonate + H+  (extracellular)
   KEGG R00132; MetaNetX MNXR100482

5. nitric oxide, NADH2:oxygen oxidoreductase (r_4254), EC 1.14.12.17
   NADH + 2 oxygen + 2 nitric oxide -> H+ + NAD + 2 nitrate  (cytoplasm)
   Genes: YHB1
   KEGG R05724; MetaNetX MNXR101996
   Note: added after new annotation (PR #142) | MetaNetX ID curated (PR #220) | KEGG ID curated (PR #220)

6. nitric oxide, NADPH2:oxygen oxidoreductase (r_4255), EC 1.14.12.17
   NADPH + 2 oxygen + 2 nitric oxide -> H+ + NADP(+) + 2 nitrate  (cytoplasm)
   Genes: YHB1
   KEGG R05725; MetaNetX MNXR101997
   Note: added after new annotation (PR #142)